Phosphatidylcholine Biosynthesis PC(20:4(5Z,8Z,11Z,14Z)/18:0) (PW168231)

Organism: Rattus norvegicus
Category: Metabolic
Propagated by homology from PW015584

Summary:
Phosphatidylcholines (PC) are a class of phospholipids that incorporate a phosphocholine headgroup into a diacylglycerol backbone. They are the most abundant phospholipid in eukaryotic cell membranes and has both structural and signalling roles. In eukaryotes, there exist two phosphatidylcholine biosynthesis pathways: the Kennedy pathway and the methylation pathway. The Kennedy pathway begins with the direct phosphorylation of free choline into phosphocholine followed by conversion into CDP-choline and subsequently phosphatidylcholine. It is the major synthesis route in animals. The methylation pathway involves the 3 successive methylations of phosphatidylethanolamine to form phosphatidylcholine. The first reaction of the Kennedy pathway involves the cytosol-localized enzyme choline/ethanolamine kinase catalyzing the conversion of choline into phosphocholine. Second, choline-phosphate cytidylyltransferase, localized to the endoplasmic reticulum membrane, catalyzes the conversion of phosphocholine to CDP-choline. Last, choline/ethanolaminephosphotransferase catalyzes phosphatidylcholine biosynthesis from CDP-choline. It requires either magnesium or manganese ions as cofactors. A parallel Kennedy pathway forms phosphatidylethanolamine from ethanolamine - the only difference being a different enzyme, ethanolamine-phosphate cytidylyltransferase, catalyzing the second step. Phosphatidylethanolamine is also synthesized from phosphatidylserine in the mitochondrial membrane by phosphatidylserine decarboxylase. Phosphatidylethanolamine funnels into the methylation pathway in which phosphatidylethanolamine N-methyltransferase (PEMT) then catalyzes three sequential N-methylation steps to convert phosphatidylethanolamine to phosphatidylcholine. PEMT uses S-adenosyl-L-methionine as a methyl donor.

Proteins:
Ethanolamine-phosphate cytidylyltransferase (Pcyt2, Q6AZ30); Ethanolamine-phosphate cytidylyltransferase (Pcyt2, O88637); Phosphatidylethanolamine N-methyltransferase (Pemt, Q08388); Phosphatidylethanolamine N-methyltransferase (Pemt, Q5BK89); Choline-phosphate cytidylyltransferase; Choline/ethanolamine kinase; Choline/EthanolaminePhosphoTransferase

Genes in the diagram:
Pcyt1b, Etnk2, Selenoi, Pisd

Metabolites:
Adenosine diphosphate; Adenosine triphosphate; Carbon dioxide; CDP-Choline; CDP-ethanolamine; Choline; Cytidine monophosphate; Cytidine triphosphate; DG(20:4(5Z,8Z,11Z,14Z)/18:0/0:0); Ethanolamine; Hydrogen Ion; O-Phosphoethanolamine; PC(20:4(5Z,8Z,11Z,14Z)/18:0); PE(20:4(5Z,8Z,11Z,14Z)/18:0); PE-NMe(20:4(5Z,8Z,11Z,14Z)/18:0); PE-NMe2(20:4(5Z,8Z,11Z,14Z)/18:0); Phosphorylcholine; PS(20:4(5Z,8Z,11Z,14Z)/18:0); Pyrophosphate; S-Adenosylhomocysteine; S-Adenosylmethionine

Reactions among these elements:
1. Ethanolamine + Adenosine triphosphate => O-Phosphoethanolamine + Adenosine diphosphate + Hydrogen Ion; enzyme: Choline/ethanolamine kinase (Chka)
2. Cytidine triphosphate + O-Phosphoethanolamine => Pyrophosphate + CDP-ethanolamine; enzyme: Ethanolamine-phosphate cytidylyltransferase (Pcyt2)
3. CDP-ethanolamine + DG(20:4(5Z,8Z,11Z,14Z)/18:0/0:0) => Cytidine monophosphate + PE(20:4(5Z,8Z,11Z,14Z)/18:0); enzyme: Choline/ethanolaminephosphotransferase
4. S-Adenosylmethionine + PE(20:4(5Z,8Z,11Z,14Z)/18:0) => S-Adenosylhomocysteine + PE-NMe(20:4(5Z,8Z,11Z,14Z)/18:0); enzyme: Phosphatidylethanolamine N-methyltransferase
5. PE-NMe(20:4(5Z,8Z,11Z,14Z)/18:0) + S-Adenosylmethionine => PE-NMe2(20:4(5Z,8Z,11Z,14Z)/18:0) + S-Adenosylhomocysteine; enzyme: Phosphatidylethanolamine N-methyltransferase
6. S-Adenosylmethionine + PE-NMe2(20:4(5Z,8Z,11Z,14Z)/18:0) => S-Adenosylhomocysteine + PC(20:4(5Z,8Z,11Z,14Z)/18:0); enzyme: Phosphatidylethanolamine N-methyltransferase
7. Choline + Adenosine triphosphate => Phosphorylcholine + Adenosine diphosphate; enzyme: Choline/ethanolamine kinase (Chka)
8. Phosphorylcholine + Cytidine triphosphate + Hydrogen Ion => CDP-Choline + Pyrophosphate; enzyme: Choline-phosphate cytidylyltransferase (Pcyt1a)
9. CDP-Choline + DG(20:4(5Z,8Z,11Z,14Z)/18:0/0:0) => Cytidine monophosphate + Hydrogen Ion + PC(20:4(5Z,8Z,11Z,14Z)/18:0); enzyme: Choline/ethanolaminephosphotransferase
10. Phosphorylcholine => CDP-Choline; enzyme: Choline-phosphate cytidylyltransferase A (Pcyt2)
11. PS(20:4(5Z,8Z,11Z,14Z)/18:0) => PE(20:4(5Z,8Z,11Z,14Z)/18:0) + Carbon dioxide; enzyme: Phosphatidylserine decarboxylase